One subsystem of tarmod2 (hongzhonglu/AlphaGEM), a genome-scale metabolic model of Saccharomyces cerevisiae S288C: 472 reactions and 38 genes (part 4 of 4).

- H+ + diglyceride (1-16:0, 2-16:1) + CTP → phosphatidate (1-16:0, 2-16:1) + CDP in the erm. DAG kinase (1-16:0, 2-16:1), ER membrane (EC 2.7.1.174), encoded by Q5AD22. PMID 22345606. model.S(1281,1204) curated (PR #222)
- H+ + phosphatidate (1-16:0, 2-16:1) + CTP ⇌ diphosphate + CDP-diacylglycerol (1-16:0, 2-16:1) in the erm. CDP-diacylglycerol synthase (1-16:0, 2-16:1), ER membrane (EC 2.7.7.41), encoded by A0A1D8PNV9. PMID 22345606.
- CDP-diacylglycerol (1-16:0, 2-16:1) + L-serine → 2 H+ + CMP + phosphatidyl-L-serine (1-16:0, 2-16:1) in the erm. PS synthase (1-16:0, 2-16:1), ER membrane (EC 2.7.8.8), encoded by A0A1D8PF32. PMID 22345606. model.S(1281,1138) curated (PR #222)
- H+ + diglyceride (1-16:1, 2-16:1) + CTP → phosphatidate (1-16:1, 2-16:1) + CDP in the erm. DAG kinase (1-16:1, 2-16:1), ER membrane (EC 2.7.1.174), encoded by Q5AD22. PMID 22345606. model.S(1281,1205) curated (PR #222)
- H+ + phosphatidate (1-16:1, 2-16:1) + CTP ⇌ diphosphate + CDP-diacylglycerol (1-16:1, 2-16:1) in the erm. CDP-diacylglycerol synthase (1-16:1, 2-16:1), ER membrane (EC 2.7.7.41), encoded by A0A1D8PNV9. PMID 22345606.
- CDP-diacylglycerol (1-16:1, 2-16:1) + L-serine → 2 H+ + CMP + phosphatidyl-L-serine (1-16:1, 2-16:1) in the erm. PS synthase (1-16:1, 2-16:1), ER membrane (EC 2.7.8.8), encoded by A0A1D8PF32. PMID 22345606. model.S(1281,1139) curated (PR #222)
- H+ + diglyceride (1-18:0, 2-16:1) + CTP → phosphatidate (1-18:0, 2-16:1) + CDP in the erm. DAG kinase (1-18:0, 2-16:1), ER membrane (EC 2.7.1.174), encoded by Q5AD22. PMID 22345606. model.S(1281,1206) curated (PR #222)
- H+ + phosphatidate (1-18:0, 2-16:1) + CTP ⇌ diphosphate + CDP-diacylglycerol (1-18:0, 2-16:1) in the erm. CDP-diacylglycerol synthase (1-18:0, 2-16:1), ER membrane (EC 2.7.7.41), encoded by A0A1D8PNV9. PMID 22345606.
- CDP-diacylglycerol (1-18:0, 2-16:1) + L-serine → 2 H+ + CMP + phosphatidyl-L-serine (1-18:0, 2-16:1) in the erm. PS synthase (1-18:0, 2-16:1), ER membrane (EC 2.7.8.8), encoded by A0A1D8PF32. PMID 22345606. model.S(1281,1140) curated (PR #222)
- H+ + diglyceride (1-18:1, 2-16:1) + CTP → phosphatidate (1-18:1, 2-16:1) + CDP in the erm. DAG kinase (1-18:1, 2-16:1), ER membrane (EC 2.7.1.174), encoded by Q5AD22. PMID 22345606. model.S(1281,1207) curated (PR #222)
- H+ + phosphatidate (1-18:1, 2-16:1) + CTP ⇌ diphosphate + CDP-diacylglycerol (1-18:1, 2-16:1) in the erm. CDP-diacylglycerol synthase (1-18:1, 2-16:1), ER membrane (EC 2.7.7.41), encoded by A0A1D8PNV9. PMID 22345606.
- CDP-diacylglycerol (1-18:1, 2-16:1) + L-serine → 2 H+ + CMP + phosphatidyl-L-serine (1-18:1, 2-16:1) in the erm. PS synthase (1-18:1, 2-16:1), ER membrane (EC 2.7.8.8), encoded by A0A1D8PF32. PMID 22345606. model.S(1281,1141) curated (PR #222)
- H+ + diglyceride (1-16:0, 2-18:1) + CTP → phosphatidate (1-16:0, 2-18:1) + CDP in the erm. DAG kinase (1-16:0, 2-18:1), ER membrane (EC 2.7.1.174), encoded by Q5AD22. PMID 22345606. model.S(1281,1208) curated (PR #222)
- H+ + phosphatidate (1-16:0, 2-18:1) + CTP ⇌ diphosphate + CDP-diacylglycerol (1-16:0, 2-18:1) in the erm. CDP-diacylglycerol synthase (1-16:0, 2-18:1), ER membrane (EC 2.7.7.41), encoded by A0A1D8PNV9. PMID 22345606.
- CDP-diacylglycerol (1-16:0, 2-18:1) + L-serine → 2 H+ + CMP + phosphatidyl-L-serine (1-16:0, 2-18:1) in the erm. PS synthase (1-16:0, 2-18:1), ER membrane (EC 2.7.8.8), encoded by A0A1D8PF32. PMID 22345606. model.S(1281,1142) curated (PR #222)
- H+ + diglyceride (1-16:1, 2-18:1) + CTP → phosphatidate (1-16:1, 2-18:1) + CDP in the erm. DAG kinase (1-16:1, 2-18:1), ER membrane (EC 2.7.1.174), encoded by Q5AD22. PMID 22345606. model.S(1281,1209) curated (PR #222)
- H+ + phosphatidate (1-16:1, 2-18:1) + CTP ⇌ diphosphate + CDP-diacylglycerol (1-16:1, 2-18:1) in the erm. CDP-diacylglycerol synthase (1-16:1, 2-18:1), ER membrane (EC 2.7.7.41), encoded by A0A1D8PNV9. PMID 22345606.
- CDP-diacylglycerol (1-16:1, 2-18:1) + L-serine → 2 H+ + CMP + phosphatidyl-L-serine (1-16:1, 2-18:1) in the erm. PS synthase (1-16:1, 2-18:1), ER membrane (EC 2.7.8.8), encoded by A0A1D8PF32. PMID 22345606. model.S(1281,1143) curated (PR #222)
- H+ + diglyceride (1-18:0, 2-18:1) + CTP → phosphatidate (1-18:0, 2-18:1) + CDP in the erm. DAG kinase (1-18:0, 2-18:1), ER membrane (EC 2.7.1.174), encoded by Q5AD22. PMID 22345606. model.S(1281,1210) curated (PR #222)
- H+ + phosphatidate (1-18:0, 2-18:1) + CTP ⇌ diphosphate + CDP-diacylglycerol (1-18:0, 2-18:1) in the erm. CDP-diacylglycerol synthase (1-18:0, 2-18:1), ER membrane (EC 2.7.7.41), encoded by A0A1D8PNV9. PMID 22345606.
- CDP-diacylglycerol (1-18:0, 2-18:1) + L-serine → 2 H+ + CMP + phosphatidyl-L-serine (1-18:0, 2-18:1) in the erm. PS synthase (1-18:0, 2-18:1), ER membrane (EC 2.7.8.8), encoded by A0A1D8PF32. PMID 22345606. model.S(1281,1144) curated (PR #222)
- H+ + diglyceride (1-18:1, 2-18:1) + CTP → phosphatidate (1-18:1, 2-18:1) + CDP in the erm. DAG kinase (1-18:1, 2-18:1), ER membrane (EC 2.7.1.174), encoded by Q5AD22. PMID 22345606. model.S(1281,1211) curated (PR #222)
- H+ + phosphatidate (1-18:1, 2-18:1) + CTP ⇌ diphosphate + CDP-diacylglycerol (1-18:1, 2-18:1) in the erm. CDP-diacylglycerol synthase (1-18:1, 2-18:1), ER membrane (EC 2.7.7.41), encoded by A0A1D8PNV9. PMID 22345606.
- CDP-diacylglycerol (1-18:1, 2-18:1) + L-serine → 2 H+ + CMP + phosphatidyl-L-serine (1-18:1, 2-18:1) in the erm. PS synthase (1-18:1, 2-18:1), ER membrane (EC 2.7.8.8), encoded by A0A1D8PF32. PMID 22345606. model.S(1281,1145) curated (PR #222)
- diglyceride (1-16:0, 2-16:1) + CDP-ethanolamine → H+ + CMP + phosphatidylethanolamine (1-16:0, 2-16:1) in the erm. ethanolaminephosphotransferase (1-16:0, 2-16:1), ER membrane (EC 2.7.8.1, 2.7.8.2), encoded by Q59M00. PMID 22345606.
- phosphatidylethanolamine (1-16:0, 2-16:1) + S-adenosyl-L-methionine → H+ + S-adenosyl-L-homocysteine + phosphatidyl-N-methylethanolamine (1-16:0, 2-16:1) in the erm. PE methyltransferase (1-16:0, 2-16:1), ER membrane (EC 2.1.1.17, 2.1.1.71), encoded by Q59LV5 or A0A1D8PKM5. PMID 22345606.
- S-adenosyl-L-methionine + phosphatidyl-N-methylethanolamine (1-16:0, 2-16:1) → H+ + S-adenosyl-L-homocysteine + phosphatidyl-N,N-dimethylethanolamine (1-16:0, 2-16:1) in the erm. phosphatidyl-N-methylethanolamine methyltransferase (1-16:0, 2-16:1), ER membrane (EC 2.1.1.17, 2.1.1.71), encoded by A0A1D8PKM5. PMID 22345606.
- S-adenosyl-L-methionine + phosphatidyl-N,N-dimethylethanolamine (1-16:0, 2-16:1) → H+ + S-adenosyl-L-homocysteine + phosphatidylcholine (1-16:0, 2-16:1) in the erm. phosphatidyl-N,N-dimethylethanolamine methyltransferase (1-16:0, 2-16:1), ER membrane (EC 2.1.1.17, 2.1.1.71), encoded by A0A1D8PKM5. PMID 22345606.
- H2O + phosphatidylcholine (1-16:0, 2-16:1) → H+ + palmitoleate + 1-acylglycerophosphocholine (16:0) in the erm. PC phospholipase B (1-16:0, 2-16:1), ER membrane (EC 3.1.1.5), encoded by Q5A368. PMID 22345606.
- H2O + 1-acylglycerophosphocholine (16:0) → H+ + palmitate + sn-glycero-3-phosphocholine in the erm. LPC phospholipase B (16:0), ER membrane (EC 3.1.1.5), encoded by Q5A368. PMID 22345606.
- diglyceride (1-16:1, 2-16:1) + CDP-ethanolamine → H+ + CMP + phosphatidylethanolamine (1-16:1, 2-16:1) in the erm. ethanolaminephosphotransferase (1-16:1, 2-16:1), ER membrane (EC 2.7.8.1, 2.7.8.2), encoded by Q59M00. PMID 22345606.
- S-adenosyl-L-methionine + phosphatidylethanolamine (1-16:1, 2-16:1) → H+ + S-adenosyl-L-homocysteine + phosphatidyl-N-methylethanolamine (1-16:1, 2-16:1) in the erm. PE methyltransferase (1-16:1, 2-16:1), ER membrane (EC 2.1.1.17, 2.1.1.71), encoded by Q59LV5 or A0A1D8PKM5. PMID 22345606.
- S-adenosyl-L-methionine + phosphatidyl-N-methylethanolamine (1-16:1, 2-16:1) → H+ + S-adenosyl-L-homocysteine + phosphatidyl-N,N-dimethylethanolamine (1-16:1, 2-16:1) in the erm. phosphatidyl-N-methylethanolamine methyltransferase (1-16:1, 2-16:1), ER membrane (EC 2.1.1.17, 2.1.1.71), encoded by A0A1D8PKM5. PMID 22345606.
- S-adenosyl-L-methionine + phosphatidyl-N,N-dimethylethanolamine (1-16:1, 2-16:1) → H+ + S-adenosyl-L-homocysteine + phosphatidylcholine (1-16:1, 2-16:1) in the erm. phosphatidyl-N,N-dimethylethanolamine methyltransferase (1-16:1, 2-16:1), ER membrane (EC 2.1.1.17, 2.1.1.71), encoded by A0A1D8PKM5. PMID 22345606.
- H2O + phosphatidylcholine (1-16:1, 2-16:1) → H+ + palmitoleate + 1-acylglycerophosphocholine (16:1) in the erm. PC phospholipase B (1-16:1, 2-16:1), ER membrane (EC 3.1.1.5), encoded by Q5A368. PMID 22345606.
- H2O + 1-acylglycerophosphocholine (16:1) → H+ + palmitoleate + sn-glycero-3-phosphocholine in the erm. LPC phospholipase B (16:1), ER membrane (EC 3.1.1.5), encoded by Q5A368. PMID 22345606.
- diglyceride (1-18:0, 2-16:1) + CDP-ethanolamine → H+ + CMP + phosphatidylethanolamine (1-18:0, 2-16:1) in the erm. ethanolaminephosphotransferase (1-18:0, 2-16:1), ER membrane (EC 2.7.8.1, 2.7.8.2), encoded by Q59M00. PMID 22345606.
- S-adenosyl-L-methionine + phosphatidylethanolamine (1-18:0, 2-16:1) → H+ + S-adenosyl-L-homocysteine + phosphatidyl-N-methylethanolamine (1-18:0, 2-16:1) in the erm. PE methyltransferase (1-18:0, 2-16:1), ER membrane (EC 2.1.1.17, 2.1.1.71), encoded by Q59LV5 or A0A1D8PKM5. PMID 22345606.
- S-adenosyl-L-methionine + phosphatidyl-N-methylethanolamine (1-18:0, 2-16:1) → H+ + S-adenosyl-L-homocysteine + phosphatidyl-N,N-dimethylethanolamine (1-18:0, 2-16:1) in the erm. phosphatidyl-N-methylethanolamine methyltransferase (1-18:0, 2-16:1), ER membrane (EC 2.1.1.17, 2.1.1.71), encoded by A0A1D8PKM5. PMID 22345606.
- S-adenosyl-L-methionine + phosphatidyl-N,N-dimethylethanolamine (1-18:0, 2-16:1) → H+ + S-adenosyl-L-homocysteine + phosphatidylcholine (1-18:0, 2-16:1) in the erm. phosphatidyl-N,N-dimethylethanolamine methyltransferase (1-18:0, 2-16:1), ER membrane (EC 2.1.1.17, 2.1.1.71), encoded by A0A1D8PKM5. PMID 22345606.
- H2O + phosphatidylcholine (1-18:0, 2-16:1) → H+ + palmitoleate + 1-acylglycerophosphocholine (18:0) in the erm. PC phospholipase B (1-18:0, 2-16:1), ER membrane (EC 3.1.1.5), encoded by Q5A368. PMID 22345606.
- H2O + 1-acylglycerophosphocholine (18:0) → H+ + stearate + sn-glycero-3-phosphocholine in the erm. LPC phospholipase B (18:0), ER membrane (EC 3.1.1.5), encoded by Q5A368. PMID 22345606.
- diglyceride (1-18:1, 2-16:1) + CDP-ethanolamine → H+ + CMP + phosphatidylethanolamine (1-18:1, 2-16:1) in the erm. ethanolaminephosphotransferase (1-18:1, 2-16:1), ER membrane (EC 2.7.8.1, 2.7.8.2), encoded by Q59M00. PMID 22345606.
- S-adenosyl-L-methionine + phosphatidylethanolamine (1-18:1, 2-16:1) → H+ + S-adenosyl-L-homocysteine + phosphatidyl-N-methylethanolamine (1-18:1, 2-16:1) in the erm. PE methyltransferase (1-18:1, 2-16:1), ER membrane (EC 2.1.1.17, 2.1.1.71), encoded by Q59LV5 or A0A1D8PKM5. PMID 22345606.
- S-adenosyl-L-methionine + phosphatidyl-N-methylethanolamine (1-18:1, 2-16:1) → H+ + S-adenosyl-L-homocysteine + phosphatidyl-N,N-dimethylethanolamine (1-18:1, 2-16:1) in the erm. phosphatidyl-N-methylethanolamine methyltransferase (1-18:1, 2-16:1), ER membrane (EC 2.1.1.17, 2.1.1.71), encoded by A0A1D8PKM5. PMID 22345606.
- S-adenosyl-L-methionine + phosphatidyl-N,N-dimethylethanolamine (1-18:1, 2-16:1) → H+ + S-adenosyl-L-homocysteine + phosphatidylcholine (1-18:1, 2-16:1) in the erm. phosphatidyl-N,N-dimethylethanolamine methyltransferase (1-18:1, 2-16:1), ER membrane (EC 2.1.1.17, 2.1.1.71), encoded by A0A1D8PKM5. PMID 22345606.
- H2O + phosphatidylcholine (1-18:1, 2-16:1) → H+ + palmitoleate + 1-acylglycerophosphocholine (18:1) in the erm. PC phospholipase B (1-18:1, 2-16:1), ER membrane (EC 3.1.1.5), encoded by Q5A368. PMID 22345606.
- H2O + 1-acylglycerophosphocholine (18:1) → H+ + oleate + sn-glycero-3-phosphocholine in the erm. LPC phospholipase B (18:1), ER membrane (EC 3.1.1.5), encoded by Q5A368. PMID 22345606.
- diglyceride (1-16:0, 2-18:1) + CDP-ethanolamine → H+ + CMP + phosphatidylethanolamine (1-16:0, 2-18:1) in the erm. ethanolaminephosphotransferase (1-16:0, 2-18:1), ER membrane (EC 2.7.8.1, 2.7.8.2), encoded by Q59M00. PMID 22345606.
- S-adenosyl-L-methionine + phosphatidylethanolamine (1-16:0, 2-18:1) → H+ + S-adenosyl-L-homocysteine + phosphatidyl-N-methylethanolamine (1-16:0, 2-18:1) in the erm. PE methyltransferase (1-16:0, 2-18:1), ER membrane (EC 2.1.1.17, 2.1.1.71), encoded by Q59LV5 or A0A1D8PKM5. PMID 22345606.
- S-adenosyl-L-methionine + phosphatidyl-N-methylethanolamine (1-16:0, 2-18:1) → H+ + S-adenosyl-L-homocysteine + phosphatidyl-N,N-dimethylethanolamine (1-16:0, 2-18:1) in the erm. phosphatidyl-N-methylethanolamine methyltransferase (1-16:0, 2-18:1), ER membrane (EC 2.1.1.17, 2.1.1.71), encoded by A0A1D8PKM5. PMID 22345606.
- S-adenosyl-L-methionine + phosphatidyl-N,N-dimethylethanolamine (1-16:0, 2-18:1) → H+ + S-adenosyl-L-homocysteine + phosphatidylcholine (1-16:0, 2-18:1) in the erm. phosphatidyl-N,N-dimethylethanolamine methyltransferase (1-16:0, 2-18:1), ER membrane (EC 2.1.1.17, 2.1.1.71), encoded by A0A1D8PKM5. PMID 22345606.
- H2O + phosphatidylcholine (1-16:0, 2-18:1) → H+ + oleate + 1-acylglycerophosphocholine (16:0) in the erm. PC phospholipase B (1-16:0, 2-18:1), ER membrane (EC 3.1.1.5), encoded by Q5A368. PMID 22345606.
- diglyceride (1-16:1, 2-18:1) + CDP-ethanolamine → H+ + CMP + phosphatidylethanolamine (1-16:1, 2-18:1) in the erm. ethanolaminephosphotransferase (1-16:1, 2-18:1), ER membrane (EC 2.7.8.1, 2.7.8.2), encoded by Q59M00. PMID 22345606.
- S-adenosyl-L-methionine + phosphatidylethanolamine (1-16:1, 2-18:1) → H+ + S-adenosyl-L-homocysteine + phosphatidyl-N-methylethanolamine (1-16:1, 2-18:1) in the erm. PE methyltransferase (1-16:1, 2-18:1), ER membrane (EC 2.1.1.17, 2.1.1.71), encoded by Q59LV5 or A0A1D8PKM5. PMID 22345606.
- S-adenosyl-L-methionine + phosphatidyl-N-methylethanolamine (1-16:1, 2-18:1) → H+ + S-adenosyl-L-homocysteine + phosphatidyl-N,N-dimethylethanolamine (1-16:1, 2-18:1) in the erm. phosphatidyl-N-methylethanolamine methyltransferase (1-16:1, 2-18:1), ER membrane (EC 2.1.1.17, 2.1.1.71), encoded by A0A1D8PKM5. PMID 22345606.
- S-adenosyl-L-methionine + phosphatidyl-N,N-dimethylethanolamine (1-16:1, 2-18:1) → H+ + S-adenosyl-L-homocysteine + phosphatidylcholine (1-16:1, 2-18:1) in the erm. phosphatidyl-N,N-dimethylethanolamine methyltransferase (1-16:1, 2-18:1), ER membrane (EC 2.1.1.17, 2.1.1.71), encoded by A0A1D8PKM5. PMID 22345606.
- H2O + phosphatidylcholine (1-16:1, 2-18:1) → H+ + oleate + 1-acylglycerophosphocholine (16:1) in the erm. PC phospholipase B (1-16:1, 2-18:1), ER membrane (EC 3.1.1.5), encoded by Q5A368. PMID 22345606.
- diglyceride (1-18:0, 2-18:1) + CDP-ethanolamine → H+ + CMP + phosphatidylethanolamine (1-18:0, 2-18:1) in the erm. ethanolaminephosphotransferase (1-18:0, 2-18:1), ER membrane (EC 2.7.8.1, 2.7.8.2), encoded by Q59M00. PMID 22345606.
- S-adenosyl-L-methionine + phosphatidylethanolamine (1-18:0, 2-18:1) → H+ + S-adenosyl-L-homocysteine + phosphatidyl-N-methylethanolamine (1-18:0, 2-18:1) in the erm. PE methyltransferase (1-18:0, 2-18:1), ER membrane (EC 2.1.1.17, 2.1.1.71), encoded by Q59LV5 or A0A1D8PKM5. PMID 22345606.
- S-adenosyl-L-methionine + phosphatidyl-N-methylethanolamine (1-18:0, 2-18:1) → H+ + S-adenosyl-L-homocysteine + phosphatidyl-N,N-dimethylethanolamine (1-18:0, 2-18:1) in the erm. phosphatidyl-N-methylethanolamine methyltransferase (1-18:0, 2-18:1), ER membrane (EC 2.1.1.17, 2.1.1.71), encoded by A0A1D8PKM5. PMID 22345606.
- S-adenosyl-L-methionine + phosphatidyl-N,N-dimethylethanolamine (1-18:0, 2-18:1) → H+ + S-adenosyl-L-homocysteine + phosphatidylcholine (1-18:0, 2-18:1) in the erm. phosphatidyl-N,N-dimethylethanolamine methyltransferase (1-18:0, 2-18:1), ER membrane (EC 2.1.1.17, 2.1.1.71), encoded by A0A1D8PKM5. PMID 22345606.
- H2O + phosphatidylcholine (1-18:0, 2-18:1) → H+ + oleate + 1-acylglycerophosphocholine (18:0) in the erm. PC phospholipase B (1-18:0, 2-18:1), ER membrane (EC 3.1.1.5), encoded by Q5A368. PMID 22345606.
- diglyceride (1-18:1, 2-18:1) + CDP-ethanolamine → H+ + CMP + phosphatidylethanolamine (1-18:1, 2-18:1) in the erm. ethanolaminephosphotransferase (1-18:1, 2-18:1), ER membrane (EC 2.7.8.1, 2.7.8.2), encoded by Q59M00. PMID 22345606.
- S-adenosyl-L-methionine + phosphatidylethanolamine (1-18:1, 2-18:1) → H+ + S-adenosyl-L-homocysteine + phosphatidyl-N-methylethanolamine (1-18:1, 2-18:1) in the erm. PE methyltransferase (1-18:1, 2-18:1), ER membrane (EC 2.1.1.17, 2.1.1.71), encoded by Q59LV5 or A0A1D8PKM5. PMID 22345606.
- S-adenosyl-L-methionine + phosphatidyl-N-methylethanolamine (1-18:1, 2-18:1) → H+ + S-adenosyl-L-homocysteine + phosphatidyl-N,N-dimethylethanolamine (1-18:1, 2-18:1) in the erm. phosphatidyl-N-methylethanolamine methyltransferase (1-18:1, 2-18:1), ER membrane (EC 2.1.1.17, 2.1.1.71), encoded by A0A1D8PKM5. PMID 22345606.
- S-adenosyl-L-methionine + phosphatidyl-N,N-dimethylethanolamine (1-18:1, 2-18:1) → H+ + S-adenosyl-L-homocysteine + phosphatidylcholine (1-18:1, 2-18:1) in the erm. phosphatidyl-N,N-dimethylethanolamine methyltransferase (1-18:1, 2-18:1), ER membrane (EC 2.1.1.17, 2.1.1.71), encoded by A0A1D8PKM5. PMID 22345606.
- H2O + phosphatidylcholine (1-18:1, 2-18:1) → H+ + oleate + 1-acylglycerophosphocholine (18:1) in the erm. PC phospholipase B (1-18:1, 2-18:1), ER membrane (EC 3.1.1.5), encoded by Q5A368. PMID 22345606.
- diglyceride (1-16:0, 2-16:1) + CDP-choline → H+ + CMP + phosphatidylcholine (1-16:0, 2-16:1) in the erm. cholinephosphotransferase (1-16:0, 2-16:1), ER membrane (EC 2.7.8.1, 2.7.8.2), encoded by Q59M00. PMID 22345606.
- diglyceride (1-16:1, 2-16:1) + CDP-choline → H+ + CMP + phosphatidylcholine (1-16:1, 2-16:1) in the erm. cholinephosphotransferase (1-16:1, 2-16:1), ER membrane (EC 2.7.8.1, 2.7.8.2), encoded by Q59M00. PMID 22345606.
- diglyceride (1-18:0, 2-16:1) + CDP-choline → H+ + CMP + phosphatidylcholine (1-18:0, 2-16:1) in the erm. cholinephosphotransferase (1-18:0, 2-16:1), ER membrane (EC 2.7.8.1, 2.7.8.2), encoded by Q59M00. PMID 22345606.
- diglyceride (1-18:1, 2-16:1) + CDP-choline → H+ + CMP + phosphatidylcholine (1-18:1, 2-16:1) in the erm. cholinephosphotransferase (1-18:1, 2-16:1), ER membrane (EC 2.7.8.1, 2.7.8.2), encoded by Q59M00. PMID 22345606.
- diglyceride (1-16:0, 2-18:1) + CDP-choline → H+ + CMP + phosphatidylcholine (1-16:0, 2-18:1) in the erm. cholinephosphotransferase (1-16:0, 2-18:1), ER membrane (EC 2.7.8.1, 2.7.8.2), encoded by Q59M00. PMID 22345606.
- diglyceride (1-16:1, 2-18:1) + CDP-choline → H+ + CMP + phosphatidylcholine (1-16:1, 2-18:1) in the erm. cholinephosphotransferase (1-16:1, 2-18:1), ER membrane (EC 2.7.8.1, 2.7.8.2), encoded by Q59M00. PMID 22345606.
- diglyceride (1-18:0, 2-18:1) + CDP-choline → H+ + CMP + phosphatidylcholine (1-18:0, 2-18:1) in the erm. cholinephosphotransferase (1-18:0, 2-18:1), ER membrane (EC 2.7.8.1, 2.7.8.2), encoded by Q59M00. PMID 22345606.
- diglyceride (1-18:1, 2-18:1) + CDP-choline → H+ + CMP + phosphatidylcholine (1-18:1, 2-18:1) in the erm. cholinephosphotransferase (1-18:1, 2-18:1), ER membrane (EC 2.7.8.1, 2.7.8.2), encoded by Q59M00. PMID 22345606.
- phosphatidylcholine (1-16:0, 2-16:1) + H2O → H+ + 1-acylglycerophosphocholine (16:0) + palmitoleate in the ce. PC phospholipase B (1-16:0, 2-16:1), cell envelope (EC 3.1.1.5), encoded by Q9UWF6 or A0A1D8PPS2 or A0A1D8PEB1 or A0A1D8PGF0 or A0A1D8PN71 or A0A1D8PU17. PMID 22345606.
- H2O + 1-acylglycerophosphocholine (16:0) → H+ + sn-glycero-3-phosphocholine + palmitate in the ce. LPC phospholipase B (16:0), cell envelope (EC 3.1.1.5), encoded by Q9UWF6 or A0A1D8PPS2 or A0A1D8PEB1 or A0A1D8PGF0 or A0A1D8PN71 or A0A1D8PU17. PMID 22345606.
- H2O + phosphatidylcholine (1-16:1, 2-16:1) → H+ + palmitoleate + 1-acylglycerophosphocholine (16:1) in the ce. PC phospholipase B (1-16:1, 2-16:1), cell envelope (EC 3.1.1.5), encoded by Q9UWF6 or A0A1D8PPS2 or A0A1D8PEB1 or A0A1D8PGF0 or A0A1D8PN71 or A0A1D8PU17. PMID 22345606.
- H2O + 1-acylglycerophosphocholine (16:1) → H+ + sn-glycero-3-phosphocholine + palmitoleate in the ce. LPC phospholipase B (16:1), cell envelope (EC 3.1.1.5), encoded by Q9UWF6 or A0A1D8PPS2 or A0A1D8PEB1 or A0A1D8PGF0 or A0A1D8PN71 or A0A1D8PU17. PMID 22345606.
- H2O + phosphatidylcholine (1-18:0, 2-16:1) → H+ + palmitoleate + 1-acylglycerophosphocholine (18:0) in the ce. PC phospholipase B (1-18:0, 2-16:1), cell envelope (EC 3.1.1.5), encoded by Q9UWF6 or A0A1D8PPS2 or A0A1D8PEB1 or A0A1D8PGF0 or A0A1D8PN71 or A0A1D8PU17. PMID 22345606.
- H2O + 1-acylglycerophosphocholine (18:0) → H+ + sn-glycero-3-phosphocholine + stearate in the ce. LPC phospholipase B (18:0), cell envelope (EC 3.1.1.5), encoded by Q9UWF6 or A0A1D8PPS2 or A0A1D8PEB1 or A0A1D8PGF0 or A0A1D8PN71 or A0A1D8PU17. PMID 22345606.
- H2O + phosphatidylcholine (1-18:1, 2-16:1) → H+ + palmitoleate + 1-acylglycerophosphocholine (18:1) in the ce. PC phospholipase B (1-18:1, 2-16:1), cell envelope (EC 3.1.1.5), encoded by Q9UWF6 or A0A1D8PPS2 or A0A1D8PEB1 or A0A1D8PGF0 or A0A1D8PN71 or A0A1D8PU17. PMID 22345606.
- H2O + 1-acylglycerophosphocholine (18:1) → H+ + sn-glycero-3-phosphocholine + oleate in the ce. LPC phospholipase B (18:1), cell envelope (EC 3.1.1.5), encoded by Q9UWF6 or A0A1D8PPS2 or A0A1D8PEB1 or A0A1D8PGF0 or A0A1D8PN71 or A0A1D8PU17. PMID 22345606.
- H2O + phosphatidylcholine (1-16:0, 2-18:1) → H+ + 1-acylglycerophosphocholine (16:0) + oleate in the ce. PC phospholipase B (1-16:0, 2-18:1), cell envelope (EC 3.1.1.5), encoded by Q9UWF6 or A0A1D8PPS2 or A0A1D8PEB1 or A0A1D8PGF0 or A0A1D8PN71 or A0A1D8PU17. PMID 22345606.
- H2O + phosphatidylcholine (1-16:1, 2-18:1) → H+ + 1-acylglycerophosphocholine (16:1) + oleate in the ce. PC phospholipase B (1-16:1, 2-18:1), cell envelope (EC 3.1.1.5), encoded by Q9UWF6 or A0A1D8PPS2 or A0A1D8PEB1 or A0A1D8PGF0 or A0A1D8PN71 or A0A1D8PU17. PMID 22345606.
- H2O + phosphatidylcholine (1-18:0, 2-18:1) → H+ + 1-acylglycerophosphocholine (18:0) + oleate in the ce. PC phospholipase B (1-18:0, 2-18:1), cell envelope (EC 3.1.1.5), encoded by Q9UWF6 or A0A1D8PPS2 or A0A1D8PEB1 or A0A1D8PGF0 or A0A1D8PN71 or A0A1D8PU17. PMID 22345606.
- H2O + phosphatidylcholine (1-18:1, 2-18:1) → H+ + 1-acylglycerophosphocholine (18:1) + oleate in the ce. PC phospholipase B (1-18:1, 2-18:1), cell envelope (EC 3.1.1.5), encoded by Q9UWF6 or A0A1D8PPS2 or A0A1D8PEB1 or A0A1D8PGF0 or A0A1D8PN71 or A0A1D8PU17. PMID 22345606.
- H2O + phosphatidylethanolamine (1-16:0, 2-16:1) → H+ + palmitoleate + 1-acylglycerophosphoethanolamine (16:0) in the ce. PE phospholipase B (1-16:0, 2-16:1), cell envelope (EC 3.1.1.5), encoded by Q9UWF6 or A0A1D8PPS2 or A0A1D8PEB1 or A0A1D8PGF0 or A0A1D8PN71 or A0A1D8PU17. PMID 22345606.
- H2O + 1-acylglycerophosphoethanolamine (16:0) → H+ + palmitate + sn-glycero-3-phosphoethanolamine in the ce. LPE phospholipase B (16:0), cell envelope (EC 3.1.1.5), encoded by Q9UWF6 or A0A1D8PPS2 or A0A1D8PEB1 or A0A1D8PGF0 or A0A1D8PN71 or A0A1D8PU17. PMID 22345606.
- H2O + phosphatidylethanolamine (1-16:1, 2-16:1) → H+ + palmitoleate + 1-acylglycerophosphoethanolamine (16:1) in the ce. PE phospholipase B (1-16:1, 2-16:1), cell envelope (EC 3.1.1.5), encoded by Q9UWF6 or A0A1D8PPS2 or A0A1D8PEB1 or A0A1D8PGF0 or A0A1D8PN71 or A0A1D8PU17. PMID 22345606.
- H2O + 1-acylglycerophosphoethanolamine (16:1) → H+ + palmitoleate + sn-glycero-3-phosphoethanolamine in the ce. LPE phospholipase B (16:1), cell envelope (EC 3.1.1.5), encoded by Q9UWF6 or A0A1D8PPS2 or A0A1D8PEB1 or A0A1D8PGF0 or A0A1D8PN71 or A0A1D8PU17. PMID 22345606.
- H2O + phosphatidylethanolamine (1-18:0, 2-16:1) → H+ + palmitoleate + 1-acylglycerophosphoethanolamine (18:0) in the ce. PE phospholipase B (1-18:0, 2-16:1), cell envelope (EC 3.1.1.5), encoded by Q9UWF6 or A0A1D8PPS2 or A0A1D8PEB1 or A0A1D8PGF0 or A0A1D8PN71 or A0A1D8PU17. PMID 22345606.
- H2O + 1-acylglycerophosphoethanolamine (18:0) → H+ + stearate + sn-glycero-3-phosphoethanolamine in the ce. LPE phospholipase B (18:0), cell envelope (EC 3.1.1.5), encoded by Q9UWF6 or A0A1D8PPS2 or A0A1D8PEB1 or A0A1D8PGF0 or A0A1D8PN71 or A0A1D8PU17. PMID 22345606.
- H2O + phosphatidylethanolamine (1-18:1, 2-16:1) → H+ + palmitoleate + 1-acylglycerophosphoethanolamine (18:1) in the ce. PE phospholipase B (1-18:1, 2-16:1), cell envelope (EC 3.1.1.5), encoded by Q9UWF6 or A0A1D8PPS2 or A0A1D8PEB1 or A0A1D8PGF0 or A0A1D8PN71 or A0A1D8PU17. PMID 22345606.
- H2O + 1-acylglycerophosphoethanolamine (18:1) → H+ + oleate + sn-glycero-3-phosphoethanolamine in the ce. LPE phospholipase B (18:1), cell envelope (EC 3.1.1.5), encoded by Q9UWF6 or A0A1D8PPS2 or A0A1D8PEB1 or A0A1D8PGF0 or A0A1D8PN71 or A0A1D8PU17. PMID 22345606.
- H2O + phosphatidylethanolamine (1-16:0, 2-18:1) → H+ + oleate + 1-acylglycerophosphoethanolamine (16:0) in the ce. PE phospholipase B (1-16:0, 2-18:1), cell envelope (EC 3.1.1.5), encoded by Q9UWF6 or A0A1D8PPS2 or A0A1D8PEB1 or A0A1D8PGF0 or A0A1D8PN71 or A0A1D8PU17. PMID 22345606.
- H2O + phosphatidylethanolamine (1-16:1, 2-18:1) → H+ + oleate + 1-acylglycerophosphoethanolamine (16:1) in the ce. PE phospholipase B (1-16:1, 2-18:1), cell envelope (EC 3.1.1.5), encoded by Q9UWF6 or A0A1D8PPS2 or A0A1D8PEB1 or A0A1D8PGF0 or A0A1D8PN71 or A0A1D8PU17. PMID 22345606.
- H2O + phosphatidylethanolamine (1-18:0, 2-18:1) → H+ + oleate + 1-acylglycerophosphoethanolamine (18:0) in the ce. PE phospholipase B (1-18:0, 2-18:1), cell envelope (EC 3.1.1.5), encoded by Q9UWF6 or A0A1D8PPS2 or A0A1D8PEB1 or A0A1D8PGF0 or A0A1D8PN71 or A0A1D8PU17. PMID 22345606.
- H2O + phosphatidylethanolamine (1-18:1, 2-18:1) → H+ + oleate + 1-acylglycerophosphoethanolamine (18:1) in the ce. PE phospholipase B (1-18:1, 2-18:1), cell envelope (EC 3.1.1.5), encoded by Q9UWF6 or A0A1D8PPS2 or A0A1D8PEB1 or A0A1D8PGF0 or A0A1D8PN71 or A0A1D8PU17. PMID 22345606.
- H2O + phosphatidyl-L-serine (1-16:0, 2-16:1) → H+ + palmitoleate + 1-acylglycerophosphoserine (16:0) in the ce. PS phospholipase B (1-16:0, 2-16:1), cell envelope (EC 3.1.1.5), encoded by A0A1D8PEB1 or A0A1D8PPS2 or Q9UWF6 or A0A1D8PGF0 or A0A1D8PU17. PMID 22345606.
- H2O + 1-acylglycerophosphoserine (16:0) → H+ + palmitate + sn-glycero-3-phosphoserine in the ce. LPS phospholipase B (16:0), cell envelope (EC 3.1.1.5), encoded by A0A1D8PEB1 or A0A1D8PPS2 or Q9UWF6 or A0A1D8PGF0 or A0A1D8PU17. PMID 22345606.
- H2O + phosphatidyl-L-serine (1-16:1, 2-16:1) → H+ + palmitoleate + 1-acylglycerophosphoserine (16:1) in the ce. PS phospholipase B (1-16:1, 2-16:1), cell envelope (EC 3.1.1.5), encoded by A0A1D8PEB1 or A0A1D8PPS2 or Q9UWF6 or A0A1D8PGF0 or A0A1D8PU17. PMID 22345606.
- H2O + 1-acylglycerophosphoserine (16:1) → H+ + palmitoleate + sn-glycero-3-phosphoserine in the ce. LPS phospholipase B (16:1), cell envelope (EC 3.1.1.5), encoded by A0A1D8PEB1 or A0A1D8PPS2 or Q9UWF6 or A0A1D8PGF0 or A0A1D8PU17. PMID 22345606.
- H2O + phosphatidyl-L-serine (1-18:0, 2-16:1) → H+ + palmitoleate + 1-acylglycerophosphoserine (18:0) in the ce. PS phospholipase B (1-18:0, 2-16:1), cell envelope (EC 3.1.1.5), encoded by A0A1D8PEB1 or A0A1D8PPS2 or Q9UWF6 or A0A1D8PGF0 or A0A1D8PU17. PMID 22345606.
- H2O + 1-acylglycerophosphoserine (18:0) → H+ + stearate + sn-glycero-3-phosphoserine in the ce. LPS phospholipase B (18:0), cell envelope (EC 3.1.1.5), encoded by A0A1D8PEB1 or A0A1D8PPS2 or Q9UWF6 or A0A1D8PGF0 or A0A1D8PU17. PMID 22345606.
- H2O + phosphatidyl-L-serine (1-18:1, 2-16:1) → H+ + palmitoleate + 1-acylglycerophosphoserine (18:1) in the ce. PS phospholipase B (1-18:1, 2-16:1), cell envelope (EC 3.1.1.5), encoded by A0A1D8PEB1 or A0A1D8PPS2 or Q9UWF6 or A0A1D8PGF0 or A0A1D8PU17. PMID 22345606.
- H2O + 1-acylglycerophosphoserine (18:1) → H+ + oleate + sn-glycero-3-phosphoserine in the ce. LPS phospholipase B (18:1), cell envelope (EC 3.1.1.5), encoded by A0A1D8PEB1 or A0A1D8PPS2 or Q9UWF6 or A0A1D8PGF0 or A0A1D8PU17. PMID 22345606.
- H2O + phosphatidyl-L-serine (1-16:0, 2-18:1) → H+ + oleate + 1-acylglycerophosphoserine (16:0) in the ce. PS phospholipase B (1-16:0, 2-18:1), cell envelope (EC 3.1.1.5), encoded by A0A1D8PEB1 or A0A1D8PPS2 or Q9UWF6 or A0A1D8PGF0 or A0A1D8PU17. PMID 22345606.
- H2O + phosphatidyl-L-serine (1-16:1, 2-18:1) → H+ + oleate + 1-acylglycerophosphoserine (16:1) in the ce. PS phospholipase B (1-16:1, 2-18:1), cell envelope (EC 3.1.1.5), encoded by A0A1D8PEB1 or A0A1D8PPS2 or Q9UWF6 or A0A1D8PGF0 or A0A1D8PU17. PMID 22345606.
- H2O + phosphatidyl-L-serine (1-18:0, 2-18:1) → H+ + oleate + 1-acylglycerophosphoserine (18:0) in the ce. PS phospholipase B (1-18:0, 2-18:1), cell envelope (EC 3.1.1.5), encoded by A0A1D8PEB1 or A0A1D8PPS2 or Q9UWF6 or A0A1D8PGF0 or A0A1D8PU17. PMID 22345606.
- H2O + phosphatidyl-L-serine (1-18:1, 2-18:1) → H+ + oleate + 1-acylglycerophosphoserine (18:1) in the ce. PS phospholipase B (1-18:1, 2-18:1), cell envelope (EC 3.1.1.5), encoded by A0A1D8PEB1 or A0A1D8PPS2 or Q9UWF6 or A0A1D8PGF0 or A0A1D8PU17. PMID 22345606.
- 1-phosphatidyl-1D-myo-inositol (1-16:0, 2-16:1) + H2O → H+ + palmitoleate + 1-acylglycerophosphoinositol (16:0) in the ce. PI phospholipase B (1-16:0, 2-16:1), cell envelope (EC 3.1.1.5), encoded by A0A1D8PEB1 or A0A1D8PPS2 or Q9UWF6 or A0A1D8PGF0 or A0A1D8PU17. PMID 22345606.
- H2O + 1-acylglycerophosphoinositol (16:0) → 2 H+ + palmitate + 1-(sn-glycero-3-phospho)-1D-myo-inositol in the ce. LPI phospholipase B (16:0), cell envelope (EC 3.1.1.5), encoded by A0A1D8PEB1 or A0A1D8PPS2 or Q9UWF6 or A0A1D8PGF0 or A0A1D8PU17. PMID 22345606. model.S(600,1752) curated (PR #222)
- 1-phosphatidyl-1D-myo-inositol (1-16:1, 2-16:1) + H2O → H+ + palmitoleate + 1-acylglycerophosphoinositol (16:1) in the ce. PI phospholipase B (1-16:1, 2-16:1), cell envelope (EC 3.1.1.5), encoded by A0A1D8PEB1 or A0A1D8PPS2 or Q9UWF6 or A0A1D8PGF0 or A0A1D8PU17. PMID 22345606.
- H2O + 1-acylglycerophosphoinositol (16:1) → 2 H+ + palmitoleate + 1-(sn-glycero-3-phospho)-1D-myo-inositol in the ce. LPI phospholipase B (16:1), cell envelope (EC 3.1.1.5), encoded by A0A1D8PEB1 or A0A1D8PPS2 or Q9UWF6 or A0A1D8PGF0 or A0A1D8PU17. PMID 22345606. model.S(600,1753) curated (PR #222)
- 1-phosphatidyl-1D-myo-inositol (1-18:0, 2-16:1) + H2O → H+ + palmitoleate + 1-acylglycerophosphoinositol (18:0) in the ce. PI phospholipase B (1-18:0, 2-16:1), cell envelope (EC 3.1.1.5), encoded by A0A1D8PEB1 or A0A1D8PPS2 or Q9UWF6 or A0A1D8PGF0 or A0A1D8PU17. PMID 22345606.
- H2O + 1-acylglycerophosphoinositol (18:0) → 2 H+ + stearate + 1-(sn-glycero-3-phospho)-1D-myo-inositol in the ce. LPI phospholipase B (18:0), cell envelope (EC 3.1.1.5), encoded by A0A1D8PEB1 or A0A1D8PPS2 or Q9UWF6 or A0A1D8PGF0 or A0A1D8PU17. PMID 22345606. model.S(600,1754) curated (PR #222)
- 1-phosphatidyl-1D-myo-inositol (1-18:1, 2-16:1) + H2O → H+ + palmitoleate + 1-acylglycerophosphoinositol (18:1) in the ce. PI phospholipase B (1-18:1, 2-16:1), cell envelope (EC 3.1.1.5), encoded by A0A1D8PEB1 or A0A1D8PPS2 or Q9UWF6 or A0A1D8PGF0 or A0A1D8PU17. PMID 22345606.
- H2O + 1-acylglycerophosphoinositol (18:1) → 2 H+ + oleate + 1-(sn-glycero-3-phospho)-1D-myo-inositol in the ce. LPI phospholipase B (18:1), cell envelope (EC 3.1.1.5), encoded by A0A1D8PEB1 or A0A1D8PPS2 or Q9UWF6 or A0A1D8PGF0 or A0A1D8PU17. PMID 22345606. model.S(600,1755) curated (PR #222)
- 1-phosphatidyl-1D-myo-inositol (1-16:0, 2-18:1) + H2O → H+ + oleate + 1-acylglycerophosphoinositol (16:0) in the ce. PI phospholipase B (1-16:0, 2-18:1), cell envelope (EC 3.1.1.5), encoded by A0A1D8PEB1 or A0A1D8PPS2 or Q9UWF6 or A0A1D8PGF0 or A0A1D8PU17. PMID 22345606.
- 1-phosphatidyl-1D-myo-inositol (1-16:1, 2-18:1) + H2O → H+ + oleate + 1-acylglycerophosphoinositol (16:1) in the ce. PI phospholipase B (1-16:1, 2-18:1), cell envelope (EC 3.1.1.5), encoded by A0A1D8PEB1 or A0A1D8PPS2 or Q9UWF6 or A0A1D8PGF0 or A0A1D8PU17. PMID 22345606.
- 1-phosphatidyl-1D-myo-inositol (1-18:0, 2-18:1) + H2O → H+ + oleate + 1-acylglycerophosphoinositol (18:0) in the ce. PI phospholipase B (1-18:0, 2-18:1), cell envelope (EC 3.1.1.5), encoded by A0A1D8PEB1 or A0A1D8PPS2 or Q9UWF6 or A0A1D8PGF0 or A0A1D8PU17. PMID 22345606.
- 1-phosphatidyl-1D-myo-inositol (1-18:1, 2-18:1) + H2O → H+ + oleate + 1-acylglycerophosphoinositol (18:1) in the ce. PI phospholipase B (1-18:1, 2-18:1), cell envelope (EC 3.1.1.5), encoded by A0A1D8PEB1 or A0A1D8PPS2 or Q9UWF6 or A0A1D8PGF0 or A0A1D8PU17. PMID 22345606.
- H+ + phosphatidylcholine (1-16:0, 2-16:1) + H2O → choline + phosphatidate (1-16:0, 2-16:1) in the ce. PC phospholipase D (1-16:0, 2-16:1), cell envelope (EC 3.1.4.4), encoded by A0A1D8PF62. PMID 22345606. model.S(600,1778) curated (PR #222)
- H+ + H2O + phosphatidylcholine (1-16:1, 2-16:1) → choline + phosphatidate (1-16:1, 2-16:1) in the ce. PC phospholipase D (1-16:1, 2-16:1), cell envelope (EC 3.1.4.4), encoded by A0A1D8PF62. PMID 22345606. model.S(600,1779) curated (PR #222)
- H+ + H2O + phosphatidylcholine (1-18:0, 2-16:1) → choline + phosphatidate (1-18:0, 2-16:1) in the ce. PC phospholipase D (1-18:0, 2-16:1), cell envelope (EC 3.1.4.4), encoded by A0A1D8PF62. PMID 22345606. model.S(600,1780) curated (PR #222)
- H+ + H2O + phosphatidylcholine (1-18:1, 2-16:1) → choline + phosphatidate (1-18:1, 2-16:1) in the ce. PC phospholipase D (1-18:1, 2-16:1), cell envelope (EC 3.1.4.4), encoded by A0A1D8PF62. PMID 22345606. model.S(600,1781) curated (PR #222)
- H+ + H2O + phosphatidylcholine (1-16:0, 2-18:1) → choline + phosphatidate (1-16:0, 2-18:1) in the ce. PC phospholipase D (1-16:0, 2-18:1), cell envelope (EC 3.1.4.4), encoded by A0A1D8PF62. PMID 22345606. model.S(600,1782) curated (PR #222)
- H+ + H2O + phosphatidylcholine (1-16:1, 2-18:1) → choline + phosphatidate (1-16:1, 2-18:1) in the ce. PC phospholipase D (1-16:1, 2-18:1), cell envelope (EC 3.1.4.4), encoded by A0A1D8PF62. PMID 22345606. model.S(600,1783) curated (PR #222)
- H+ + H2O + phosphatidylcholine (1-18:0, 2-18:1) → choline + phosphatidate (1-18:0, 2-18:1) in the ce. PC phospholipase D (1-18:0, 2-18:1), cell envelope (EC 3.1.4.4), encoded by A0A1D8PF62. PMID 22345606. model.S(600,1784) curated (PR #222)
- H+ + H2O + phosphatidylcholine (1-18:1, 2-18:1) → choline + phosphatidate (1-18:1, 2-18:1) in the ce. PC phospholipase D (1-18:1, 2-18:1), cell envelope (EC 3.1.4.4), encoded by A0A1D8PF62. PMID 22345606. model.S(600,1785) curated (PR #222)
- CTP + H+ + phosphatidate ⇌ diphosphate + CDP-diacylglycerol in the mitochondrion. CTP:phosphatidate cytidyltransferase (EC 2.7.7.41), encoded by A0A1D8PND1. added after new annotation (PR #142) | model.S(606,3616) curated (PR #222)
- H2O + 1-oleoyl-sn-glycerol → glycerol + H+ + oleate in the cytosol. Putative esterase YMR210W (EC 3.1.1.-), encoded by Q59U61. added after new annotation (PR #142)
- FAD + glycerol 3-phosphate + H+ → dihydroxyacetone phosphate + FADH2 in the mitochondrion. glycerol-3-phosphate dehydrogenase (fad) (EC 1.1.5.3), encoded by A0A1D8PMP1. model.S(606,384) curated (PR #222)
- dihydroxyacetone phosphate + H+ + NADH → glycerol 3-phosphate + NAD in the mitochondrion. glycerol-3-phosphate dehydrogenase (NAD) (EC 1.1.1.8), encoded by Q59XU9 or Q59W33.

Subsystem: Glycerophospholipid metabolism